Pyruvate metabolism in Escherichia coli (metagenomic species pangenome msp_0005)
Subsystem of Gut microbiome atlas model msp_0005, a genome-scale metabolic model of Escherichia coli (metagenomic species pangenome msp_0005). It holds 15 reactions.
The model file names no subsystems; reactions are grouped by the subsystem or pathway that their identifiers have in BiGG, VMH, KEGG or MetaCyc, so a group may be only a fragment of its pathway.

reaction | equation | compartment | EC | gene rule | PMID
rxn00151: ATP:pyruvate,orthophosphate phosphotransferase | PPi + AMP + Phosphoenolpyruvate → ATP + Phosphate + Pyruvate + H+ | cytosol | 2.7.9.1 | - | -
rxn00152: Pyruvate:oxygen 2-oxidoreductase (phosphorylating) | O2 + Phosphate + Pyruvate + 2 H+ → CO2 + H2O2 + Acetylphosphate | cytosol | 1.2.3.3 | - | -
rxn00157: Acetyl-CoA:formate C-acetyltransferase | CoA + Pyruvate → Acetyl-CoA + Formate | cytosol | 2.3.1.54 | - | -
rxn00170: Acetyl-CoA hydrolase | H2O + Acetyl-CoA → CoA + Acetate + H+ | cytosol | 3.1.2.1 | - | -
rxn00677: Acetyl-CoA:propanoate CoA-transferase | Acetyl-CoA + Propionate ⇌ Acetate + Propionyl-CoA | cytosol | 2.8.3.1 | - | -
rxn00159: (S)-Malate:NADP+ oxidoreductase(oxaloacetate-decarboxylating) | NAD + L-Malate ⇌ NADH + CO2 + Pyruvate | cytosol | 1.1.1.38, 1.1.1.39, 1.1.1.40, 4.1.1.3 | - | -
rxn00161: (S)-Malate:NADP+ oxidoreductase(oxaloacetate-decarboxylating) | NADP + L-Malate ⇌ NADPH + CO2 + Pyruvate | cytosol | 1.1.1.38, 1.1.1.39, 1.1.1.40, 4.1.1.3 | - | -
rxn00500: (R)-Lactate:NAD+ oxidoreductase | NADH + Pyruvate + H+ → NAD + D-Lactate | cytosol | 1.1.1.28 | - | -
rxn00162: Oxaloacetate carboxy-lyase | Oxaloacetate + H+ → CO2 + Pyruvate | cytosol | 4.1.1.3 | - | -
rxn00176: Acetyl adenylate:CoA ligase (AMP-forming) | CoA + Acetyl adenylate → AMP + Acetyl-CoA | cytosol | 6.2.1.1 | - | -
rxn00226: Acetate:CoA ligase (AMP-forming) | PPi + Acetyl adenylate → ATP + Acetate + H+ | cytosol | 6.2.1.1 | - | -
rxn01274: S-(2-Hydroxyacyl)glutathione hydrolase | H2O + (R)-S-Lactoylglutathione → GSH + H+ + D-Lactate | cytosol | 3.1.2.6 | - | -
rxn01667: NTP:pyruvate O2-phosphotransferase | Phosphoenolpyruvate + NDP → Pyruvate + NTP | cytosol | 2.7.1.40 | - | -
rxn01834: (R)-S-Lactoylglutathione methylglyoxal-lyase (isomerizing) | (R)-S-Lactoylglutathione → GSH + 2-Oxopropanal | cytosol | 4.4.1.5 | - | -
rxn01831: (R)-Lactaldehyde:NAD+ oxidoreductase | NADH + H+ + 2-Oxopropanal → NAD + D-Lactaldehyde | cytosol | 1.1.1.78, 1.1.1.79, 1.1.1.21 | - | -